One subsystem of Reduced_model_CF_WT_P6_Bio142 (LewisLabUCSD/iCHO3K), a genome-scale metabolic model of an organism or community that the file does not name: 5 reactions and 5 genes.

1. GlcN-acylPI mannosyltransferase, endoplasmic reticulum
   dolichyl phosphate d-mannose + glucosaminyl-acylphosphatidylinositol -> H+ + dolichyl phosphate(2-) + mannosyl-glucosaminyl-acylphosphatidylinositiol (h2)  (endoplasmic reticulum)
   Genes: Pigm and Pigx

2. H2 mannosyltransferase, endoplasmic reticulum
   dolichyl phosphate d-mannose + mannosyl-glucosaminyl-acylphosphatidylinositiol (h2) -> H+ + dolichyl phosphate(2-) + dimannosyl-glucosaminyl-acylphosphatidylinositol (h3)  (endoplasmic reticulum)
   Genes: Pigv

3. H3 mannosyltransferase, endoplasmic reticulum
   dolichyl phosphate d-mannose + dimannosyl-glucosaminyl-acylphosphatidylinositol (h3) -> H+ + dolichyl phosphate(2-) + trimannosyl-glucosaminyl-acylphosphatidylinositol (h4)  (endoplasmic reticulum)
   Genes: Pigb

4. H5 mannosyltransferase, endoplasmic reticulum
   dolichyl phosphate d-mannose + phosphoethanolaminyl-mannosyl-glucosylaminyl-acylphosphatidylinositol (h5) -> H+ + dolichyl phosphate(2-) + (mannosyl),(phosphoethanolaminyl)-mannosyl-glucosylaminyl-acylphosphatidylinositol (b)  (endoplasmic reticulum)
   Genes: Pigv

5. B mannosyltransferase, endoplasmic reticulum
   dolichyl phosphate d-mannose + (mannosyl),(phosphoethanolaminyl)-mannosyl-glucosylaminyl-acylphosphatidylinositol (b) -> H+ + dolichyl phosphate(2-) + (dimannosyl),(phosphoethanolaminyl)-mannosyl-glucosylaminyl-acylphosphatidylinositol (h6)  (endoplasmic reticulum)
   Genes: Pigb or Alg3

Genes: Pigb, Alg3, Pigm, Pigx, Pigv

Subsystem: GLYCOSYLPHOSPHATIDYLINOSITOL-ANCHOR BIOSYNTHESIS